blankName (SysBioChalmers/Yarrowia_Multifactor): Transport, mitochondrion to mitochondrial membrane
Organism: Yarrowia lipolytica CLIB122
12 reactions.

reaction | equation | compartment | EC | gene rule | PMID
3959: CMP transport, mitochondrion-mitochondrial membrane | CMP [mitochondrion] => CMP [mitochondrial membrane] | several | - | - | -
3959_REV: CMP transport, mitochondrion-mitochondrial membrane (reversible) | CMP [mitochondrial membrane] => CMP [mitochondrion] | several | - | - | -
3961: phosphate transport, mitochondrion-mitochondrial membrane | phosphate [mitochondrion] => phosphate [mitochondrial membrane] | several | - | - | -
3961_REV: phosphate transport, mitochondrion-mitochondrial membrane (reversible) | phosphate [mitochondrial membrane] => phosphate [mitochondrion] | several | - | - | -
3962: diphosphate transport, mitochondrion-mitochondrial membrane | diphosphate [mitochondrion] => diphosphate [mitochondrial membrane] | several | - | - | -
3962_REV: diphosphate transport, mitochondrion-mitochondrial membrane (reversible) | diphosphate [mitochondrial membrane] => diphosphate [mitochondrion] | several | - | - | -
3957: H+ transport, mitochondrion-mitochondrial membrane | H+_p+1 [mitochondrion] => H+_p+1 [mitochondrial membrane] | several | - | - | -
3957_REV: H+ transport, mitochondrion-mitochondrial membrane (reversible) | H+_p+1 [mitochondrial membrane] => H+_p+1 [mitochondrion] | several | - | - | -
3958: glycerol 3-phosphate transport, mitochondrion-mitochondrial membrane | glycerol 3-phosphate [mitochondrion] => glycerol 3-phosphate [mitochondrial membrane] | several | - | - | -
3958_REV: glycerol 3-phosphate transport, mitochondrion-mitochondrial membrane (reversible) | glycerol 3-phosphate [mitochondrial membrane] => glycerol 3-phosphate [mitochondrion] | several | - | - | -
3960: CTP transport, mitochondrion-mitochondrial membrane | CTP [mitochondrion] => CTP [mitochondrial membrane] | several | - | - | -
3960_REV: CTP transport, mitochondrion-mitochondrial membrane (reversible) | CTP [mitochondrial membrane] => CTP [mitochondrion] | several | - | - | -